EMBL GEMs Nostoc azollae 0708: Pentose phosphate pathway
Organism: Nostoc azollae 0708
11 reactions and 12 genes.
The model file names no subsystems; reactions are grouped by the subsystem or pathway that their identifiers have in BiGG, VMH, KEGG or MetaCyc, so a group may be only a fragment of its pathway.

reaction | equation | compartment | EC | gene rule | PMID
FBA3: Sedoheptulose 1,7-bisphosphate D-glyceraldehyde-3-phosphate-lyase | Sedoheptulose 1,7-bisphosphate <=> Dihydroxyacetone phosphate + D-Erythrose 4-phosphate | cytosol | 4.1.2.13 | WP_013192856.1 | -
TALA: Transaldolase | Glyceraldehyde 3-phosphate + Sedoheptulose 7-phosphate <=> D-Erythrose 4-phosphate + D-Fructose 6-phosphate | cytosol | 2.2.1.2 | WP_013190460.1 or WP_013190956.1 | -
TKT2: Transketolase | D-Erythrose 4-phosphate + D-Xylulose 5-phosphate <=> D-Fructose 6-phosphate + Glyceraldehyde 3-phosphate | cytosol | 2.2.1.1 | WP_013189990.1 or WP_013190823.1 | -
TKT1: Transketolase | Alpha-D-Ribose 5-phosphate + D-Xylulose 5-phosphate <=> Glyceraldehyde 3-phosphate + Sedoheptulose 7-phosphate | cytosol | 2.2.1.1 | WP_013189990.1 or WP_013190823.1 | -
G6PBDH: Beta-D-Glucose-6-phosphate NADP+ 1-oxoreductase | NADP+ + Beta D glucose 6 phosphate => 6-phospho-D-glucono-1,5-lactone + H+ + NADPH | cytosol | 1.1.1.49 | WP_013190461.1 | -
G6PDH2r: Glucose 6-phosphate dehydrogenase | D-Glucose 6-phosphate + NADP+ <=> 6-phospho-D-glucono-1,5-lactone + H+ + NADPH | cytosol | 1.1.1.49 | WP_013190461.1 | -
PGL: 6-phosphogluconolactonase | 6-phospho-D-glucono-1,5-lactone + H2O => 6-Phospho-D-gluconate + H+ | cytosol | 3.1.1.31 | WP_013190742.1 | -
GND: Phosphogluconate dehydrogenase | 6-Phospho-D-gluconate + NADP+ => CO2 + NADPH + D-Ribulose 5-phosphate | cytosol | 1.1.1.44 | WP_013190584.1 | -
RPE: Ribulose 5-phosphate 3-epimerase | D-Ribulose 5-phosphate <=> D-Xylulose 5-phosphate | cytosol | 5.1.3.1 | WP_013191952.1 | -
RPI: Ribose-5-phosphate isomerase | Alpha-D-Ribose 5-phosphate <=> D-Ribulose 5-phosphate | cytosol | 5.3.1.6 | WP_013192727.1 | -
SBP: Sedoheptulose-bisphosphatase | H2O + Sedoheptulose 1,7-bisphosphate => Phosphate + Sedoheptulose 7-phosphate | cytosol | 3.1.3.37 | WP_013190459.1 or WP_013191648.1 | -